# Carbapenem biosynthesis - Escherichia coli O157:H7 TW14359 (EHEC)
KEGG pathway etw00332
Organism: Escherichia coli O157:H7 TW14359 (EHEC) (Prokaryotes > Bacteria > Enterobacteria > Escherichia)
Derived from the reference map by orthology, which does not show that the pathway is active here.
Class: Metabolism > Biosynthesis of other secondary metabolites

## Reactions
* L-Glutamate => L-Glutamyl 5-phosphate. ATP + L-Glutamate <=> ADP + L-Glutamyl 5-phosphate (R00239, EC 2.7.2.11). Catalysed by glutamate 5-kinase: proB (ECSP_0276).
* L-Glutamyl 5-phosphate => L-Glutamate 5-semialdehyde. L-Glutamate 5-semialdehyde + Orthophosphate + NADP+ <=> L-Glutamyl 5-phosphate + NADPH + H+ (R03313, EC 1.2.1.41). Catalysed by glutamate-5-semialdehyde dehydrogenase: proA (ECSP_0277).
